SRR9274819.asm1 (Gibbons-Lab/2021_microbiome_course_data): Transport of unknown mechanism
Organism: an organism or community that the file does not name
5 reactions.
The model file names no subsystems; reactions are grouped by the subsystem or pathway that their identifiers have in BiGG, VMH, KEGG or MetaCyc, so a group may be only a fragment of its pathway.

1. Acetamide transport, extracellular
   Acetamide [extracellular space] -> Acetamide [cytosol]

2. Release of biotin across the basolatral membrane
   Biotin [cytosol] <-> Biotin [extracellular space]

3. DHPt
   4,5-dihydroxy-2,3-pentanedione [cytosol] -> 4,5-dihydroxy-2,3-pentanedione [extracellular space]

4. IBTOLt
   Isobutanol [cytosol] -> Isobutanol [extracellular space]

5. Thiamine transprot (passive - red blood cell)
   Thiamin [extracellular space] <-> Thiamin [cytosol]